One subsystem of AGORA2 Escherichia coli 042, a genome-scale metabolic model of Escherichia coli 042, version 2.01: 23 reactions and 21 genes.

reaction | equation | compartment | EC | gene rule | PMID
Carbamoyl-Phosphate Synthase (Glutamine-Hydrolysing) | 2 ATP + L-glutamine + H2O + Bicarbonate → 2 ADP + Carbamoyl phosphate + L-glutamate + 2 H+ + phosphate | cytosol | 6.3.5.5 | 216592.3.37_4.peg or 216592.3.38_1.peg | -
aspartate carbamoyltransferase | L-aspartate + Carbamoyl phosphate → N-Carbamoyl-L-aspartate + H+ + phosphate | cytosol | 2.1.3.2 | 216592.3.4909_5.peg | -
Dihydroorotase | (S)-dihydroorotate + H2O ⇌ N-Carbamoyl-L-aspartate + H+ | cytosol | 3.5.2.3 | 216592.3.1174_6.peg | -
CTP Synthase (Glutamine) | ATP + L-glutamine + H2O + UTP → ADP + CTP + L-glutamate + 2 H+ + phosphate | cytosol | 6.3.4.2 | 216592.3.3112_19.peg | -
dihydoorotic acid dehydrogenase (quinone8) | (S)-dihydroorotate + Ubiquinone-8 → Orotate + Ubiquinol-8 | cytosol | 1.3.5.2 | 216592.3.1064_7.peg | -
Orotidine-5-phosphate pyrophosphate phosphoribosyltransferase | Orotate + 5-Phospho-alpha-D-ribose 1-diphosphate → Orotidine 5-phosphate + Diphosphate | cytosol | 2.4.2.10 | 216592.3.4101_13.peg | -
Orotidine-5-Phosphate Decarboxylase | H+ + Orotidine 5-phosphate → CO2 + UMP | cytosol | 4.1.1.23 | 216592.3.1459_14.peg | -
dihydroorotic acid (menaquinone-8) | (S)-dihydroorotate + Menaquinone 8 → Menaquinol 8 + Orotate | cytosol | 1.3.5.2 | 216592.3.1064_7.peg | -
Uridine Kinase (ATP:Uridine) | ATP + Uridine → ADP + H+ + UMP | cytosol | 2.7.1.213, 2.7.1.48 | EC042_RS12340 or WP_001295424.1 or (EC042_RS16035 or WP_001587372.1) | -
cytidine kinase (dCTP:Cytidine) | Cytidine + dCTP → CMP + dCDP + H+ | cytosol | 2.7.1.48 | EC042_RS12340 or (EC042_RS16035 or WP_001587372.1) | -
cytidine kinase (dUTP:Cytidine) | Cytidine + dUTP → CMP + dUDP + H+ | cytosol | 2.7.1.48 | EC042_RS12340 or (EC042_RS16035 or WP_001587372.1) | -
cytidine kinase (dATP:Cytidine) | Cytidine + dATP → CMP + dADP + H+ | cytosol | 2.7.1.48 | EC042_RS12340 or (EC042_RS16035 or WP_001587372.1) | -
cytidine kinase (dGTP:Cytidine) | Cytidine + dGTP → CMP + dGDP + H+ | cytosol | 2.7.1.48 | EC042_RS12340 or (EC042_RS16035 or WP_001587372.1) | -
cytidine kinase (dTTP:Cytidine) | Cytidine + dTTP → CMP + dTDP + H+ | cytosol | 2.7.1.48 | EC042_RS12340 or (EC042_RS16035 or WP_001587372.1) | -
uridine kinase (GTP:Uridine) | GTP + Uridine → GDP + H+ + UMP | cytosol | 2.7.1.48 | EC042_RS12340 or WP_001295424.1 or (WP_001587372.1 or EC042_RS16035) | -
uridine kinase (ITP:Uridine) | ITP(3-) + Uridine → H+ + IDP(3-) + UMP | cytosol | 2.7.1.48 | EC042_RS12340 or WP_001295424.1 or (EC042_RS16035 or WP_001587372.1) | -
uridine kinase (UTP:Uridine) | Uridine + UTP → H+ + UDP + UMP | cytosol | 2.7.1.48 | EC042_RS12340 or (WP_001587372.1 or EC042_RS16035) | -
uridine kinase (dCTP:Uridine) | dCTP + Uridine → dCDP + H+ + UMP | cytosol | 2.7.1.48 | EC042_RS12340 or (EC042_RS16035 or WP_001587372.1) | -
uridine kinase (dUTP:Uridine) | dUTP + Uridine → dUDP + H+ + UMP | cytosol | 2.7.1.48 | EC042_RS12340 or (WP_001587372.1 or EC042_RS16035) | -
uridine kinase (dATP:Uridine) | dATP + Uridine → dADP + H+ + UMP | cytosol | 2.7.1.48 | EC042_RS12340 or (EC042_RS16035 or WP_001587372.1) | -
uridine kinase (dGTP:Uridine) | dGTP + Uridine → dGDP + H+ + UMP | cytosol | 2.7.1.48 | EC042_RS12340 or (WP_001587372.1 or EC042_RS16035) | -
uridine kinase (dTTP:Uridine) | dTTP + Uridine → dTDP + H+ + UMP | cytosol | 2.7.1.48 | EC042_RS12340 or (WP_001587372.1 or EC042_RS16035) | -
yUMP synthetase | alpha-D-Ribose 5-phosphate + uracil ⇌ H2O + Pseudouridine 5-phosphate | cytosol | 4.2.1.70 | (EC042_RS18400 and EC042_RS13690) or (EC042_RS12940 and EC042_RS06340 and (EC042_RS14975 or WP_000079112.1) and EC042_RS06075 and EC042_RS07335 and EC042_RS00345) | -

Subsystem: Pyrimidine synthesis